Path2Models BMID000000141514: Biosynthesis of ansamycins
Organism: Sulfolobus islandicus (strain Y.G.57.14 / Yellowstone #1)
1 reaction and 2 genes.
The model assigns no subsystems; reactions are grouped by the KEGG pathway of their KEGG reaction, so a group may be only a fragment of its pathway. Arrows are two-way because the pipeline did not curate directions.

- sedoheptulose 7-phosphate(2-) + 1-deoxy-1-imino-D-erythrose 4-phosphate <-> 3-amino-3-deoxy-D-fructose 6-phosphate + D-ribose 5-phosphate in the intracellular. sedoheptulose-7-phosphate:D-glyceraldehyde-3-phosphate glycolaldehydetransferase (EC 2.2.1.-, 2.2.1.1), encoded by YG5714_RS09390 [YG5714_1917] or YG5714_RS09395 [YG5714_1918].